Pentose and glucuronate interconversions in Clostridium botulinum Bf
Subsystem of AGORA 1.03 Clostridium botulinum Bf, a genome-scale metabolic model of Clostridium botulinum Bf. It holds 8 reactions and 9 genes.

reaction | equation | compartment | EC | gene rule | PMID
ABTOXy: L-arabinitol:NADP oxidoreductase | L-arabinitol + NADP+ <-> L-arabinose + H+ + NADPH | cytosol | - | g.1519.peg.139 | -
ARAI: L-arabinose isomerase | L-arabinose <-> L-Ribulose | cytosol | 5.3.1.4, 5.3.1.5 | g.1519.peg.3435 or g.1519.peg.3069 | -
DDGLK: 2-dehydro-3-deoxygluconokinase | 2-Dehydro-3-deoxy-D-gluconate + ATP -> 2-Dehydro-3-deoxy-D-gluconate 6-phosphate + ADP + H+ | cytosol | 2.7.1.178, 2.7.1.45 | 445336.4.peg.851 | -
GUI1: glucuronate isomerase (D-glucuronate) | D-glucuronate <-> D-Fructuronate | cytosol | 5.3.1.12 | g.1519.peg.2196 | -
GUI2: glucuronate isomerase (D-galacturonate) | D-Galacturonate <-> D-Tagaturonate | cytosol | 5.3.1.12 | g.1519.peg.2196 | -
RB5PE: L-ribulose-5-phosphate 3-epimerase | L-Ribulose 5-phosphate <-> L-Xylulose 5-phosphate | cytosol | - | 445336.4.peg.1342 | -
UDPGDr: UDPglucoseNAD+ oxidoreductase | H2O + 2 NAD+ + UDPglucose <-> 3 H+ + 2 NADH + UDP-D-glucuronate | cytosol | - | g.1519.peg.3396 or g.1519.peg.1471 | -
XYLI1: xylose isomerase | aldehydo-D-xylose <-> D-xylulose | cytosol | 5.3.1.5 | g.1519.peg.1315 | -